One subsystem of SRR9222294.asm1 (Gibbons-Lab/2021_microbiome_course_data), a genome-scale metabolic model of an organism or community that the file does not name: 6 reactions and 6 genes.
The model file names no subsystems; reactions are grouped by the subsystem or pathway that their identifiers have in BiGG, VMH, KEGG or MetaCyc, so a group may be only a fragment of its pathway.

- Choline + Nicotinamide adenine dinucleotide phosphate => Betaine aldehyde + H+ + Nicotinamide adenine dinucleotide phosphate - reduced in the cytosol. CHOLD3, encoded by k79_177_78 or k79_25_18.
- Betaine aldehyde + H2O + Nicotinamide adenine dinucleotide => Glycine betaine + 2 H+ + Nicotinamide adenine dinucleotide - reduced in the cytosol. Betaine-aldehyde dehydrogenase (EC 1.2.1.8), encoded by k79_59_101.
- L-Serine => 2-aminoprop-2-enoate + H2O + H+ in the cytosol. SERDA, encoded by k79_180_26.
- 2-aminoprop-2-enoate + H2O + H+ => Ammonium + Pyruvate in the cytosol. APDH, no gene assigned.
- L-Serine <=> D-Serine in the cytosol. Serine racemase (EC 5.1.1.10, 5.1.1.18), encoded by k79_114_47.
- L-Serine => H+ + Ammonia + Pyruvate in the cytosol. L-serine ammonia-lyase (EC 4.3.1.15, 4.3.1.17, 4.3.1.19), encoded by k79_150_15.

Subsystem: Glycine, serine and threonine metabolism